reduced_model_S26 (LewisLabUCSD/iCHO3K): TRANSPORT, EXTRACELLULAR (part 7 of 7)
Organism: an organism or community that the file does not name
992 reactions and 213 genes.

873. Transport of Trans-Delta-2-Heptadecanoic Acid, Extracellular (HPDECEte)
   atp c10h12n5o13p3 [cytosol] + h2o [cytosol] + trans-delta-2-heptadecanoic acid [cytosol] → proton [cytosol] + phosphate [cytosol] + adp c10h12n5o10p2 [cytosol] + trans-delta-2-heptadecanoic acid [extracellular space]

874. Transport of Trans, Cis, Cis-2, 11, 14-Eicosatrienoic Acid (EIC21114TRte)
   atp c10h12n5o13p3 [cytosol] + h2o [cytosol] + trans,cis,cis-2,11,14-eicosatrienoic acid [cytosol] → proton [cytosol] + phosphate [cytosol] + adp c10h12n5o10p2 [cytosol] + trans,cis,cis-2,11,14-eicosatrienoic acid [extracellular space]

875. Ganglioside Ga1 (Asialo Gm1) Endocytosis (GA1tl)
   gibberellin a1(1-) [extracellular space] → gibberellin a1(1-) [lysosome]

876. 12-Dehydrocholic acid ABC bile acid transporter (12DHCHOLabc)
   atp c10h12n5o13p3 [cytosol] + h2o [cytosol] + 12-dehydrocholic acid; 12-oxodeoxycholic acid; 12oxo-3alpha,7alpha-dihydroxy-5beta-cholan-24-oic acid [cytosol] → proton [cytosol] + phosphate [cytosol] + adp c10h12n5o10p2 [cytosol] + 12-dehydrocholic acid; 12-oxodeoxycholic acid; 12oxo-3alpha,7alpha-dihydroxy-5beta-cholan-24-oic acid [extracellular space]
   Genes: Abcc3 or Abcb11 or Abcc2 or Abcc4

877. 12-Dehydrocholic acid transport via sodium cotransport (12DHCHOLt2)
   12-dehydrocholic acid; 12-oxodeoxycholic acid; 12oxo-3alpha,7alpha-dihydroxy-5beta-cholan-24-oic acid [extracellular space] + 2 sodium [extracellular space] → 12-dehydrocholic acid; 12-oxodeoxycholic acid; 12oxo-3alpha,7alpha-dihydroxy-5beta-cholan-24-oic acid [cytosol] + 2 sodium [cytosol]
   Genes: Slc10a1 or Slc10a2

878. 3-Dehydrochenodeoxycholic acid ABC bile acid transporter (3DHCDCHOLabc)
   atp c10h12n5o13p3 [cytosol] + h2o [cytosol] + 3-dehydrochenodeoxychollyc acid; 7oxo-3alpha-hydroxy-5beta-cholan-24-oic acid [cytosol] → proton [cytosol] + phosphate [cytosol] + adp c10h12n5o10p2 [cytosol] + 3-dehydrochenodeoxychollyc acid; 7oxo-3alpha-hydroxy-5beta-cholan-24-oic acid [extracellular space]
   Genes: Abcc3 or Abcb11 or Abcc2 or Abcc4

879. 3-Dehydrochenodeoxycholic acid transport via sodium cotransport (3DHCDCHOLt2)
   2 sodium [extracellular space] + 3-dehydrochenodeoxychollyc acid; 7oxo-3alpha-hydroxy-5beta-cholan-24-oic acid [extracellular space] → 2 sodium [cytosol] + 3-dehydrochenodeoxychollyc acid; 7oxo-3alpha-hydroxy-5beta-cholan-24-oic acid [cytosol]
   Genes: Slc10a1 or Slc10a2

880. 3-Dehydrocholic acid  ABC bile acid transporter (3DHCHOLabc)
   atp c10h12n5o13p3 [cytosol] + h2o [cytosol] + 3-dehydrocholic acid; 3oxo-7alpha,12alpha-dihydroxy-5beta-cholan-24-oic acid [cytosol] → proton [cytosol] + phosphate [cytosol] + adp c10h12n5o10p2 [cytosol] + 3-dehydrocholic acid; 3oxo-7alpha,12alpha-dihydroxy-5beta-cholan-24-oic acid [extracellular space]
   Genes: Abcc3 or Abcb11 or Abcc2 or Abcc4

881. 3-Dehydrocholic acid  transport via sodium cotransport (3DHCHOLt2)
   2 sodium [extracellular space] + 3-dehydrocholic acid; 3oxo-7alpha,12alpha-dihydroxy-5beta-cholan-24-oic acid [extracellular space] → 2 sodium [cytosol] + 3-dehydrocholic acid; 3oxo-7alpha,12alpha-dihydroxy-5beta-cholan-24-oic acid [cytosol]
   Genes: Slc10a1 or Slc10a2

882. 3-dehydro-deoxycholic acid ABC bile acid transporter (3DHDCAabc)
   atp c10h12n5o13p3 [cytosol] + h2o [cytosol] + 3-dehydro-deoxycholate [cytosol] → proton [cytosol] + phosphate [cytosol] + adp c10h12n5o10p2 [cytosol] + 3-dehydro-deoxycholate [extracellular space]
   Genes: Abcc3 or Abcb11 or Abcc2

883. 3-dehydro-deoxycholic acid transport via sodium cotransport (3DHDCAt2)
   2 sodium [extracellular space] + 3-dehydro-deoxycholate [extracellular space] → 2 sodium [cytosol] + 3-dehydro-deoxycholate [cytosol]
   Genes: Slc10a1 or Slc10a2

884. 3-dehydro-lithocholic acid ABC bile acid transporter (3DHLCAabc)
   atp c10h12n5o13p3 [cytosol] + h2o [cytosol] + 3-dehydro-lithocholate [cytosol] → proton [cytosol] + phosphate [cytosol] + adp c10h12n5o10p2 [cytosol] + 3-dehydro-lithocholate [extracellular space]
   Genes: Abcc3 or Abcb11 or Abcc2

885. 3-dehydro-lithocholic acid transport via sodium cotransport (3DHLCAt2)
   2 sodium [extracellular space] + 3-dehydro-lithocholate [extracellular space] → 2 sodium [cytosol] + 3-dehydro-lithocholate [cytosol]
   Genes: Slc10a1 or Slc10a2

886. 5-formyltetrahydrofolate transport via anion exchange (5FTHFt2)
   5-formyltetrahydrofolate [extracellular space] + hydroxide ion ho [cytosol] ⇌ 5-formyltetrahydrofolate [cytosol] + hydroxide ion ho [extracellular space]
   Genes: Slc19a1

887. 5-methyltetrahydrofolate transport via anion exchange (5MTHFt2)
   hydroxide ion ho [cytosol] + 5-methyltetrahydrofolate [extracellular space] ⇌ 5-methyltetrahydrofolate [cytosol] + hydroxide ion ho [extracellular space]
   Genes: Slc19a1

888. folate transport via anion exchange (FOLt2)
   hydroxide ion ho [cytosol] + folate [extracellular space] ⇌ hydroxide ion ho [extracellular space] + folate [cytosol]
   Genes: Slc19a1

889. Folate Transport by ABCa11 (FOLABCCte)
   atp c10h12n5o13p3 [cytosol] + h2o [cytosol] + folate [cytosol] → proton [cytosol] + phosphate [cytosol] + adp c10h12n5o10p2 [cytosol] + folate [extracellular space]
   Genes: Abcc1 or Abcc2 or Abcb4 or Abcc4 or Abcc5 or Abcg2

890. tetrahydrofolate transport via anion exchange (THFt2)
   hydroxide ion ho [cytosol] + 5,6,7,8-tetrahydrofolate [extracellular space] ⇌ 5,6,7,8-tetrahydrofolate [cytosol] + hydroxide ion ho [extracellular space]
   Genes: Slc19a1

891. Thiamine monophosphate transport in via anion antiport (THMMPt4)
   hydroxide ion ho [cytosol] + thiamin monophosphate [extracellular space] ⇌ hydroxide ion ho [extracellular space] + thiamin monophosphate [cytosol]
   Genes: Slc19a2 or LOC100757463 or Slc19a1

892. Thiamine triphosphate transport in via anion antiport (THMTPt)
   3 hydroxide ion ho [extracellular space] + thiamin triphosphate c12h16n4o10p3s [cytosol] → 3 hydroxide ion ho [cytosol] + thiamin triphosphate c12h16n4o10p3s [extracellular space]
   Genes: Slc19a2 or LOC100757463 or Slc19a1

893. 7-Dehydrochenodeoxycholic acid ABC bile acid transporter (7DHCDCHOLabc)
   atp c10h12n5o13p3 [cytosol] + h2o [cytosol] + 7-dehydrochenodeoxycholic acid; 7oxo-3alpha-hydroxy-5beta-cholan-24-oic acid [cytosol] → proton [cytosol] + phosphate [cytosol] + adp c10h12n5o10p2 [cytosol] + 7-dehydrochenodeoxycholic acid; 7oxo-3alpha-hydroxy-5beta-cholan-24-oic acid [extracellular space]
   Genes: Abcc3 or Abcb11 or Abcc2 or Abcc4

894. 7-Dehydrochenodeoxycholic acid transport via sodium cotransport (7DHCDCHOLt2)
   2 sodium [extracellular space] + 7-dehydrochenodeoxycholic acid; 7oxo-3alpha-hydroxy-5beta-cholan-24-oic acid [extracellular space] → 2 sodium [cytosol] + 7-dehydrochenodeoxycholic acid; 7oxo-3alpha-hydroxy-5beta-cholan-24-oic acid [cytosol]
   Genes: Slc10a1 or Slc10a2

895. 7-Dehydrocholic acid ABC bile acid transporter (7DHCHOLabc)
   atp c10h12n5o13p3 [cytosol] + h2o [cytosol] + 7-dehydrocholic acid; 7-oxodeoxycholic acid; 7oxo-3alpha,12alpha-dihydroxy-5beta-cholan-24-oic acid [cytosol] → proton [cytosol] + phosphate [cytosol] + adp c10h12n5o10p2 [cytosol] + 7-dehydrocholic acid; 7-oxodeoxycholic acid; 7oxo-3alpha,12alpha-dihydroxy-5beta-cholan-24-oic acid [extracellular space]
   Genes: Abcc3 or Abcb11 or Abcc2 or Abcc4

896. 7-Dehydrocholic acid transport via sodium cotransport (7DHCHOLt2)
   2 sodium [extracellular space] + 7-dehydrocholic acid; 7-oxodeoxycholic acid; 7oxo-3alpha,12alpha-dihydroxy-5beta-cholan-24-oic acid [extracellular space] → 2 sodium [cytosol] + 7-dehydrocholic acid; 7-oxodeoxycholic acid; 7oxo-3alpha,12alpha-dihydroxy-5beta-cholan-24-oic acid [cytosol]
   Genes: Slc10a1 or Slc10a2

897. Transport by Atb Binding Cassette Transporter ABCc2 into Extracellular Space (C05770te)
   atp c10h12n5o13p3 [cytosol] + h2o [cytosol] + coproporphyrin iii [cytosol] → proton [cytosol] + phosphate [cytosol] + adp c10h12n5o10p2 [cytosol] + coproporphyrin iii [extracellular space]
   Genes: Abcc2 or Abcb6

898. Transport by OATP1B Carriers into Extracellular Space (C05770te4)
   bicarbonate [cytosol] + coproporphyrin iii [extracellular space] → bicarbonate [extracellular space] + coproporphyrin iii [cytosol]
   Genes: Slco1b3 or Slco1b3 or Slco2b1

899. calcium (Ca+2) transport out via proton antiport (periplasm) (CA2te)
   proton [extracellular space] + calcium [cytosol] → proton [cytosol] + calcium [extracellular space]
   Genes: Letm1

900. Na+/Ca2+-NH4+ exchange (NCNt)
   ammonium [extracellular space] + 4 sodium [cytosol] + calcium [extracellular space] ⇌ ammonium [cytosol] + 4 sodium [extracellular space] + calcium [cytosol]
   Genes: Slc24a1 or Slc24a2 or Slc24a3 or Slc24a4 or Slc24a5

901. Ca ATPase (CAATPS)
   atp c10h12n5o13p3 [cytosol] + h2o [cytosol] + 2 calcium [cytosol] → phosphate [cytosol] + proton [extracellular space] + adp c10h12n5o10p2 [cytosol] + 2 calcium [extracellular space]
   Genes: Atp2b2 or Atp2b4 or Atp2b1 or Atp2b3

902. Coprostanol ABC bile acid transporter (COPROSTabc)
   atp c10h12n5o13p3 [cytosol] + h2o [cytosol] + coprostanol [cytosol] → proton [cytosol] + phosphate [cytosol] + adp c10h12n5o10p2 [cytosol] + coprostanol [extracellular space]
   Genes: Abcc3 or Abcb11 or Abcc2 or Abcc4

903. Coprostanol transport via sodium cotransport (COPROSTt2)
   2 sodium [extracellular space] + coprostanol [extracellular space] → 2 sodium [cytosol] + coprostanol [cytosol]
   Genes: Slc10a1 or Slc10a2

904. Creatine transport (sodium symport) (2:1) (CREATt4_2_r)
   2 sodium [extracellular space] + creatine cytosol [extracellular space] ⇌ creatine cytosol [cytosol] + 2 sodium [cytosol]
   Genes: Slc6a8

905. Neurotransmitter:Sodium Symporter (NSS) TCDB:2.A.22.3.4 (r0942)
   creatine cytosol [cytosol] ⇌ creatine cytosol [extracellular space]
   Genes: Slc6a8

906. Copper transport (uniport) (CU22t)
   copper [extracellular space] → copper [cytosol]
   Genes: Slc31a2 or Slc31a1

907. Copper ATPase, golgi (CUATPase)
   atp c10h12n5o13p3 [cytosol] + h2o [cytosol] + copper [cytosol] → phosphate [cytosol] + proton [extracellular space] + adp c10h12n5o10p2 [cytosol] + copper [extracellular space]
   Genes: Atp7a or Atp7b

908. L-cystine/L-glutamate exchanger (CYSTGLUex)
   l-glutamate(1-) [cytosol] + l-cystine [extracellular space] ⇌ l-cystine [cytosol] + l-glutamate(1-) [extracellular space]
   Genes: Slc7a11 and Slc3a2

909. Glutamate extracellular major facillitator (r1144)
   l-glutamate(1-) [extracellular space] + sodium [extracellular space] → l-glutamate(1-) [cytosol] + sodium [cytosol]
   Genes: Slc38a6

910. Dopa Transport by Ent4 (DOPAENT4tc)
   proton [extracellular space] + dopaminium(1+) [extracellular space] ⇌ proton [cytosol] + dopaminium(1+) [cytosol]
   Genes: Slc29a3 or Slc29a4

911. Dopamine secretion via secretory vesicle (ATP driven) (DOPAVESSEC)
   2 atp c10h12n5o13p3 [cytosol] + 2 h2o [cytosol] + 3 dopaminium(1+) [cytosol] → 2 proton [cytosol] + 2 phosphate [cytosol] + 2 adp c10h12n5o10p2 [cytosol] + 3 dopaminium(1+) [extracellular space]
   Genes: Slc18a1 or Slc18a2

912. fatty acid transport via diffusion (EICOSTETt)
   eicosatetranoic acid [extracellular space] ⇌ eicosatetranoic acid [cytosol]
   Genes: Slc27a1 or Slc27a2 or Slc27a3 or Slc27a4 or Slc27a5 or Slc27a6

913. HMR 0359 (HMR_0359)
   atp c10h12n5o13p3 [cytosol] + h2o [cytosol] + eicosatetranoic acid [cytosol] → proton [cytosol] + phosphate [cytosol] + adp c10h12n5o10p2 [cytosol] + eicosatetranoic acid [extracellular space]
   Genes: Abca1

914. fatty acid transport via diffusion (ELAIDt)
   elaidic acid [extracellular space] ⇌ elaidic acid [cytosol]
   Genes: Slc27a1 or Slc27a2 or Slc27a3 or Slc27a4 or Slc27a5 or Slc27a6

915. ATP-binding Cassette (ABC) TCDB:3.A.1.211.1 (r1519)
   atp c10h12n5o13p3 [cytosol] + h2o [cytosol] + elaidic acid [cytosol] → proton [cytosol] + phosphate [cytosol] + adp c10h12n5o10p2 [cytosol] + elaidic acid [extracellular space]
   Genes: Abca1

916. fatty acid electroneutral transport (FATP9t)
   sodium [cytosol] + nervonic acid [cytosol] ⇌ sodium [extracellular space] + nervonic acid [extracellular space]
   Genes: Slc27a3 or Slc27a4 or Slc27a1 or Slc27a2 or Slc27a5 or Slc27a6

917. Transport of 15-Tetracosenoate, Diffusion (NRVNCABCt)
   atp c10h12n5o13p3 [cytosol] + h2o [cytosol] + nervonic acid [extracellular space] → proton [cytosol] + phosphate [cytosol] + adp c10h12n5o10p2 [cytosol] + nervonic acid [cytosol]
   Genes: Slc27a1 or Slc27a2 or Slc27a3 or Slc27a4 or Slc27a5 or Slc27a6

918. ABC bile acid transporter (GCHOLAt3)
   atp c10h12n5o13p3 [cytosol] + h2o [cytosol] + glycocholate [cytosol] → proton [cytosol] + phosphate [cytosol] + adp c10h12n5o10p2 [cytosol] + glycocholate [extracellular space]
   Genes: Abcc3 or Abcb11

919. Glycoside-Pentoside-Hexuronide (Gph):Cation Symporter Tcdb:2.A.28.1.1 (r1163)
   sodium [extracellular space] + glycocholate [extracellular space] → sodium [cytosol] + glycocholate [cytosol]
   Genes: Slc10a1

920. Transport of Bile Acid, Sulfochenodeoxycholate, Active Transport (HC02220te)
   atp c10h12n5o13p3 [cytosol] + h2o [cytosol] + sulfochenodeoxycholate [cytosol] → proton [cytosol] + phosphate [cytosol] + adp c10h12n5o10p2 [cytosol] + sulfochenodeoxycholate [extracellular space]
   Genes: Abcc3 or Abcc4 or Abcc2 or Abcg2

921. Glycoside-Pentoside-Hexuronide (GPH):Cation Symporter TCDB:2.A.28.1.1 (r1503)
   2 sodium [extracellular space] + sulfochenodeoxycholate [extracellular space] → 2 sodium [cytosol] + sulfochenodeoxycholate [cytosol]
   Genes: Slc10a1

922. HMR 0191 (HMR_0191)
   tridecanoic acid [extracellular space] ⇌ tridecanoic acid [cytosol]
   Genes: Slc27a6 or Fabp3 or Slc27a1 or Cd36 or Slc27a3 or LOC100754451 or Fabp1 or Fabp7 or Fabp5 or Slc27a4 or Fabp6 or Fabp4 or Fabp12 or Fabp9

923. HMR 0194 (HMR_0194)
   atp c10h12n5o13p3 [cytosol] + h2o [cytosol] + tridecanoic acid [cytosol] → proton [cytosol] + phosphate [cytosol] + adp c10h12n5o10p2 [cytosol] + tridecanoic acid [extracellular space]
   Genes: Abca1

924. HMR 0203 (HMR_0203)
   7z-tetradecenoic acid [extracellular space] ⇌ 7z-tetradecenoic acid [cytosol]
   Genes: Slc27a6 or Fabp3 or Slc27a1 or Cd36 or Slc27a3 or LOC100754451 or Fabp1 or Fabp7 or Fabp5 or Slc27a4 or Fabp6 or Fabp4 or Fabp12 or Fabp9

925. HMR 0207 (HMR_0207)
   atp c10h12n5o13p3 [cytosol] + h2o [cytosol] + 7z-tetradecenoic acid [cytosol] → proton [cytosol] + phosphate [cytosol] + adp c10h12n5o10p2 [cytosol] + 7z-tetradecenoic acid [extracellular space]
   Genes: Abca1

926. HMR 0208 (HMR_0208)
   5z-tetradecenoic acid [extracellular space] ⇌ 5z-tetradecenoic acid [cytosol]
   Genes: Slc27a6 or Fabp3 or Slc27a1 or Cd36 or Slc27a3 or LOC100754451 or Fabp1 or Fabp7 or Fabp5 or Slc27a4 or Fabp6 or Fabp4 or Fabp12 or Fabp9

927. HMR 0211 (HMR_0211)
   atp c10h12n5o13p3 [cytosol] + h2o [cytosol] + 5z-tetradecenoic acid [cytosol] → proton [cytosol] + phosphate [cytosol] + adp c10h12n5o10p2 [cytosol] + 5z-tetradecenoic acid [extracellular space]
   Genes: Abca1

928. HMR 0232 (HMR_0232)
   7z-hexadecenoic acid [extracellular space] ⇌ 7z-hexadecenoic acid [cytosol]
   Genes: Slc27a6 or Fabp3 or Slc27a1 or Cd36 or Slc27a3 or LOC100754451 or Fabp1 or Fabp7 or Fabp5 or Slc27a4 or Fabp6 or Fabp4 or Fabp12 or Fabp9

929. HMR 0235 (HMR_0235)
   atp c10h12n5o13p3 [cytosol] + h2o [cytosol] + 7z-hexadecenoic acid [cytosol] → proton [cytosol] + phosphate [cytosol] + adp c10h12n5o10p2 [cytosol] + 7z-hexadecenoic acid [extracellular space]
   Genes: Abca1

930. HMR 0240 (HMR_0240)
   10z-heptadecenoic acid [extracellular space] ⇌ 10z-heptadecenoic acid [cytosol]
   Genes: Slc27a6 or Fabp3 or Slc27a1 or Cd36 or Slc27a3 or LOC100754451 or Fabp1 or Fabp7 or Fabp5 or Slc27a4 or Fabp6 or Fabp4 or Fabp12 or Fabp9

931. HMR 0243 (HMR_0243)
   atp c10h12n5o13p3 [cytosol] + h2o [cytosol] + 10z-heptadecenoic acid [cytosol] → proton [cytosol] + phosphate [cytosol] + adp c10h12n5o10p2 [cytosol] + 10z-heptadecenoic acid [extracellular space]
   Genes: Abca1

932. HMR 0244 (HMR_0244)
   9z-heptadecenoic acid [extracellular space] ⇌ 9z-heptadecenoic acid [cytosol]
   Genes: Slc27a6 or Fabp3 or Slc27a1 or Cd36 or Slc27a3 or LOC100754451 or Fabp1 or Fabp7 or Fabp5 or Slc27a4 or Fabp6 or Fabp4 or Fabp12 or Fabp9

933. HMR 0247 (HMR_0247)
   atp c10h12n5o13p3 [cytosol] + h2o [cytosol] + 9z-heptadecenoic acid [cytosol] → proton [cytosol] + phosphate [cytosol] + adp c10h12n5o10p2 [cytosol] + 9z-heptadecenoic acid [extracellular space]
   Genes: Abca1

934. HMR 0254 (HMR_0254)
   13z-octadecenoic acid [extracellular space] ⇌ 13z-octadecenoic acid [cytosol]
   Genes: Slc27a6 or Fabp3 or Slc27a1 or Cd36 or Slc27a3 or LOC100754451 or Fabp1 or Fabp7 or Fabp5 or Slc27a4 or Fabp6 or Fabp4 or Fabp12 or Fabp9

935. HMR 0257 (HMR_0257)
   atp c10h12n5o13p3 [cytosol] + h2o [cytosol] + 13z-octadecenoic acid [cytosol] → proton [cytosol] + phosphate [cytosol] + adp c10h12n5o10p2 [cytosol] + 13z-octadecenoic acid [extracellular space]
   Genes: Abca1

936. HMR 0270 (HMR_0270)
   7z-octadecenoic acid [extracellular space] ⇌ 7z-octadecenoic acid [cytosol]
   Genes: Slc27a6 or Fabp3 or Slc27a1 or Cd36 or Slc27a3 or LOC100754451 or Fabp1 or Fabp7 or Fabp5 or Slc27a4 or Fabp6 or Fabp4 or Fabp12 or Fabp9

937. HMR 0273 (HMR_0273)
   atp c10h12n5o13p3 [cytosol] + h2o [cytosol] + 7z-octadecenoic acid [cytosol] → proton [cytosol] + phosphate [cytosol] + adp c10h12n5o10p2 [cytosol] + 7z-octadecenoic acid [extracellular space]
   Genes: Abca1

938. HMR 0278 (HMR_0278)
   nonadecanoic acid [extracellular space] ⇌ nonadecanoic acid [cytosol]
   Genes: Slc27a6 or Fabp3 or Slc27a1 or Cd36 or Slc27a3 or LOC100754451 or Fabp1 or Fabp7 or Fabp5 or Slc27a4 or Fabp6 or Fabp4 or Fabp12 or Fabp9

939. HMR 0281 (HMR_0281)
   atp c10h12n5o13p3 [cytosol] + h2o [cytosol] + nonadecanoic acid [cytosol] → proton [cytosol] + phosphate [cytosol] + adp c10h12n5o10p2 [cytosol] + nonadecanoic acid [extracellular space]
   Genes: Abca1

940. HMR 0288 (HMR_0288)
   13z-eicosenoic acid [extracellular space] ⇌ 13z-eicosenoic acid [cytosol]
   Genes: Slc27a6 or Fabp3 or Slc27a1 or Cd36 or Slc27a3 or LOC100754451 or Fabp1 or Fabp7 or Fabp5 or Slc27a4 or Fabp6 or Fabp4 or Fabp12 or Fabp9

941. HMR 0291 (HMR_0291)
   atp c10h12n5o13p3 [cytosol] + h2o [cytosol] + 13z-eicosenoic acid [cytosol] → proton [cytosol] + phosphate [cytosol] + adp c10h12n5o10p2 [cytosol] + 13z-eicosenoic acid [extracellular space]
   Genes: Abca1

942. HMR 0296 (HMR_0296)
   9z-eicosenoic acid [extracellular space] ⇌ 9z-eicosenoic acid [cytosol]
   Genes: Slc27a6 or Fabp3 or Slc27a1 or Cd36 or Slc27a3 or LOC100754451 or Fabp1 or Fabp7 or Fabp5 or Slc27a4 or Fabp6 or Fabp4 or Fabp12 or Fabp9

943. HMR 0299 (HMR_0299)
   atp c10h12n5o13p3 [cytosol] + h2o [cytosol] + 9z-eicosenoic acid [cytosol] → proton [cytosol] + phosphate [cytosol] + adp c10h12n5o10p2 [cytosol] + 9z-eicosenoic acid [extracellular space]
   Genes: Abca1

944. HMR 0300 (HMR_0300)
   8z,11z-eicosadienoic acid [extracellular space] ⇌ 8z,11z-eicosadienoic acid [cytosol]
   Genes: Slc27a6 or Fabp3 or Slc27a1 or Cd36 or Slc27a3 or LOC100754451 or Fabp1 or Fabp7 or Fabp5 or Slc27a4 or Fabp6 or Fabp4 or Fabp12 or Fabp9

945. HMR 0303 (HMR_0303)
   atp c10h12n5o13p3 [cytosol] + h2o [cytosol] + 8z,11z-eicosadienoic acid [cytosol] → proton [cytosol] + phosphate [cytosol] + adp c10h12n5o10p2 [cytosol] + 8z,11z-eicosadienoic acid [extracellular space]
   Genes: Abca1

946. HMR 0304 (HMR_0304)
   5z,8z,11z-eicosatrienoic acid [extracellular space] ⇌ 5z,8z,11z-eicosatrienoic acid [cytosol]
   Genes: Slc27a6 or Fabp3 or Slc27a1 or Cd36 or Slc27a3 or LOC100754451 or Fabp1 or Fabp7 or Fabp5 or Slc27a4 or Fabp6 or Fabp4 or Fabp12 or Fabp9

947. HMR 0307 (HMR_0307)
   atp c10h12n5o13p3 [cytosol] + h2o [cytosol] + 5z,8z,11z-eicosatrienoic acid [cytosol] → proton [cytosol] + phosphate [cytosol] + adp c10h12n5o10p2 [cytosol] + 5z,8z,11z-eicosatrienoic acid [extracellular space]
   Genes: Abca1

948. HMR 0308 (HMR_0308)
   heneicosanoic acid [extracellular space] ⇌ heneicosanoic acid [cytosol]
   Genes: Slc27a6 or Fabp3 or Slc27a1 or Cd36 or Slc27a3 or LOC100754451 or Fabp1 or Fabp7 or Fabp5 or Slc27a4 or Fabp6 or Fabp4 or Fabp12 or Fabp9

949. HMR 0311 (HMR_0311)
   atp c10h12n5o13p3 [cytosol] + h2o [cytosol] + heneicosanoic acid [cytosol] → proton [cytosol] + phosphate [cytosol] + adp c10h12n5o10p2 [cytosol] + heneicosanoic acid [extracellular space]
   Genes: Abca1

950. HMR 0322 (HMR_0322)
   11z-docosenoic acid [extracellular space] ⇌ 11z-docosenoic acid [cytosol]
   Genes: Slc27a6 or Fabp3 or Slc27a1 or Cd36 or Slc27a3 or LOC100754451 or Fabp1 or Fabp7 or Fabp5 or Slc27a4 or Fabp6 or Fabp4 or Fabp12 or Fabp9

951. HMR 0325 (HMR_0325)
   atp c10h12n5o13p3 [cytosol] + h2o [cytosol] + 11z-docosenoic acid [cytosol] → proton [cytosol] + phosphate [cytosol] + adp c10h12n5o10p2 [cytosol] + 11z-docosenoic acid [extracellular space]
   Genes: Abca1

952. HMR 0326 (HMR_0326)
   tricosanoic acid [extracellular space] ⇌ tricosanoic acid [cytosol]
   Genes: Slc27a6 or Fabp3 or Slc27a1 or Cd36 or Slc27a3 or LOC100754451 or Fabp1 or Fabp7 or Fabp5 or Slc27a4 or Fabp6 or Fabp4 or Fabp12 or Fabp9

953. HMR 0329 (HMR_0329)
   atp c10h12n5o13p3 [cytosol] + h2o [cytosol] + tricosanoic acid [cytosol] → proton [cytosol] + phosphate [cytosol] + adp c10h12n5o10p2 [cytosol] + tricosanoic acid [extracellular space]
   Genes: Abca1

954. HMR 0344 (HMR_0344)
   17z-hexacosenoic acid [extracellular space] ⇌ 17z-hexacosenoic acid [cytosol]
   Genes: Slc27a6 or Fabp3 or Slc27a1 or Cd36 or Slc27a3 or LOC100754451 or Fabp1 or Fabp7 or Fabp5 or Slc27a4 or Fabp6 or Fabp4 or Fabp12 or Fabp9

955. HMR 0347 (HMR_0347)
   atp c10h12n5o13p3 [cytosol] + h2o [cytosol] + 17z-hexacosenoic acid [cytosol] → proton [cytosol] + phosphate [cytosol] + adp c10h12n5o10p2 [cytosol] + 17z-hexacosenoic acid [extracellular space]
   Genes: Abca1

956. HMR 0380 (HMR_0380)
   11z,14z,17z-eicosatrienoic acid [extracellular space] ⇌ 11z,14z,17z-eicosatrienoic acid [cytosol]
   Genes: Slc27a6 or Fabp3 or Slc27a1 or Cd36 or Slc27a3 or LOC100754451 or Fabp1 or Fabp7 or Fabp5 or Slc27a4 or Fabp6 or Fabp4 or Fabp12 or Fabp9

957. HMR 0383 (HMR_0383)
   atp c10h12n5o13p3 [cytosol] + h2o [cytosol] + 11z,14z,17z-eicosatrienoic acid [cytosol] → proton [cytosol] + phosphate [cytosol] + adp c10h12n5o10p2 [cytosol] + 11z,14z,17z-eicosatrienoic acid [extracellular space]
   Genes: Abca1

958. HMR 0384 (HMR_0384)
   13z,16z,19z-docosatrienoic acid [extracellular space] ⇌ 13z,16z,19z-docosatrienoic acid [cytosol]
   Genes: Slc27a6 or Fabp3 or Slc27a1 or Cd36 or Slc27a3 or LOC100754451 or Fabp1 or Fabp7 or Fabp5 or Slc27a4 or Fabp6 or Fabp4 or Fabp12 or Fabp9

959. HMR 0387 (HMR_0387)
   atp c10h12n5o13p3 [cytosol] + h2o [cytosol] + 13z,16z,19z-docosatrienoic acid [cytosol] → proton [cytosol] + phosphate [cytosol] + adp c10h12n5o10p2 [cytosol] + 13z,16z,19z-docosatrienoic acid [extracellular space]
   Genes: Abca1

960. HMR 0388 (HMR_0388)
   10z,13z,16z,19z-docosatetraenoic acid [extracellular space] ⇌ 10z,13z,16z,19z-docosatetraenoic acid [cytosol]
   Genes: Slc27a6 or Fabp3 or Slc27a1 or Cd36 or Slc27a3 or LOC100754451 or Fabp1 or Fabp7 or Fabp5 or Slc27a4 or Fabp6 or Fabp4 or Fabp12 or Fabp9

961. HMR 0391 (HMR_0391)
   atp c10h12n5o13p3 [cytosol] + h2o [cytosol] + 10z,13z,16z,19z-docosatetraenoic acid [cytosol] → proton [cytosol] + phosphate [cytosol] + adp c10h12n5o10p2 [cytosol] + 10z,13z,16z,19z-docosatetraenoic acid [extracellular space]
   Genes: Abca1

962. HMR 0392 (HMR_0392)
   12z,15z,18z,21z-tetracosatetraenoic acid [extracellular space] ⇌ 12z,15z,18z,21z-tetracosatetraenoic acid [cytosol]
   Genes: Slc27a6 or Fabp3 or Slc27a1 or Cd36 or Slc27a3 or LOC100754451 or Fabp1 or Fabp7 or Fabp5 or Slc27a4 or Fabp6 or Fabp4 or Fabp12 or Fabp9

963. HMR 0395 (HMR_0395)
   atp c10h12n5o13p3 [cytosol] + h2o [cytosol] + 12z,15z,18z,21z-tetracosatetraenoic acid [cytosol] → proton [cytosol] + phosphate [cytosol] + adp c10h12n5o10p2 [cytosol] + 12z,15z,18z,21z-tetracosatetraenoic acid [extracellular space]
   Genes: Abca1

964. HMR 0428 (HMR_0428)
   11z,14z-eicosadienoic acid [extracellular space] ⇌ 11z,14z-eicosadienoic acid [cytosol]
   Genes: Slc27a6 or Fabp3 or Slc27a1 or Cd36 or Slc27a3 or LOC100754451 or Fabp1 or Fabp7 or Fabp5 or Slc27a4 or Fabp6 or Fabp4 or Fabp12 or Fabp9

965. HMR 0431 (HMR_0431)
   atp c10h12n5o13p3 [cytosol] + h2o [cytosol] + 11z,14z-eicosadienoic acid [cytosol] → proton [cytosol] + phosphate [cytosol] + adp c10h12n5o10p2 [cytosol] + 11z,14z-eicosadienoic acid [extracellular space]
   Genes: Abca1

966. HMR 0432 (HMR_0432)
   13z,16z-docosadienoic acid [extracellular space] ⇌ 13z,16z-docosadienoic acid [cytosol]
   Genes: Slc27a6 or Fabp3 or Slc27a1 or Cd36 or Slc27a3 or LOC100754451 or Fabp1 or Fabp7 or Fabp5 or Slc27a4 or Fabp6 or Fabp4 or Fabp12 or Fabp9

967. HMR 0435 (HMR_0435)
   atp c10h12n5o13p3 [cytosol] + h2o [cytosol] + 13z,16z-docosadienoic acid [cytosol] → proton [cytosol] + phosphate [cytosol] + adp c10h12n5o10p2 [cytosol] + 13z,16z-docosadienoic acid [extracellular space]
   Genes: Abca1

968. HMR 0436 (HMR_0436)
   10z,13z,16z-docosatriynoic acid [extracellular space] ⇌ 10z,13z,16z-docosatriynoic acid [cytosol]
   Genes: Slc27a6 or Fabp3 or Slc27a1 or Cd36 or Slc27a3 or LOC100754451 or Fabp1 or Fabp7 or Fabp5 or Slc27a4 or Fabp6 or Fabp4 or Fabp12 or Fabp9

969. HMR 0439 (HMR_0439)
   atp c10h12n5o13p3 [cytosol] + h2o [cytosol] + 10z,13z,16z-docosatriynoic acid [cytosol] → proton [cytosol] + phosphate [cytosol] + adp c10h12n5o10p2 [cytosol] + 10z,13z,16z-docosatriynoic acid [extracellular space]
   Genes: Abca1

970. hyocholic acid ABC bile acid transporter (HYOCHOLabc)
   atp c10h12n5o13p3 [cytosol] + h2o [cytosol] + hyocholic acid; gamma-muricholate [cytosol] → proton [cytosol] + phosphate [cytosol] + adp c10h12n5o10p2 [cytosol] + hyocholic acid; gamma-muricholate [extracellular space]
   Genes: Abcc3 or Abcb11 or Abcc3 or Abcc3 or Abcc2

971. hyocholic acid transport via sodium cotransport (HYOCHOLt2)
   2 sodium [extracellular space] + hyocholic acid; gamma-muricholate [extracellular space] → 2 sodium [cytosol] + hyocholic acid; gamma-muricholate [cytosol]
   Genes: Slc10a1 or Slc10a2

972. Bile salt transport (hyocholic acid) (HYOCHOLtr)
   hyocholic acid; gamma-muricholate [cytosol] ⇌ hyocholic acid; gamma-muricholate [endoplasmic reticulum]

973. Isochenodeoxycholic acid ABC bile acid transporter (ICDCHOLabc)
   atp c10h12n5o13p3 [cytosol] + h2o [cytosol] + isochenodeoxycholic acid; 3beta,7alpha-dihydroxy-5beta-cholanic acid [cytosol] → proton [cytosol] + phosphate [cytosol] + adp c10h12n5o10p2 [cytosol] + isochenodeoxycholic acid; 3beta,7alpha-dihydroxy-5beta-cholanic acid [extracellular space]
   Genes: Abcc3 or Abcb11 or Abcc2 or Abcc4

974. Isochenodeoxycholic acid transport via sodium cotransport (ICDCHOLt2)
   2 sodium [extracellular space] + isochenodeoxycholic acid; 3beta,7alpha-dihydroxy-5beta-cholanic acid [extracellular space] → 2 sodium [cytosol] + isochenodeoxycholic acid; 3beta,7alpha-dihydroxy-5beta-cholanic acid [cytosol]
   Genes: Slc10a1 or Slc10a2

975. Isocholic acid ABC bile acid transporter (ISOCHOLabc)
   atp c10h12n5o13p3 [cytosol] + h2o [cytosol] + isochenodeoxycholic acid; 3beta,7alpha,12alpha-trihydroxy-5beta-cholanic acid [cytosol] → proton [cytosol] + phosphate [cytosol] + adp c10h12n5o10p2 [cytosol] + isochenodeoxycholic acid; 3beta,7alpha,12alpha-trihydroxy-5beta-cholanic acid [extracellular space]
   Genes: Abcc3 or Abcb11 or Abcc2 or Abcc4

976. Isocholic acid transport via sodium cotransport (ISOCHOLt2)
   2 sodium [extracellular space] + isochenodeoxycholic acid; 3beta,7alpha,12alpha-trihydroxy-5beta-cholanic acid [extracellular space] → 2 sodium [cytosol] + isochenodeoxycholic acid; 3beta,7alpha,12alpha-trihydroxy-5beta-cholanic acid [cytosol]
   Genes: Slc10a1 or Slc10a2

977. Mg influx via ion channel (MG2t)
   magnesium [extracellular space] → magnesium [cytosol]
   Genes: Trpm6 or Trpm7

978. magnesium efflux, sodium dependent (MG2t4e)
   sodium [extracellular space] + magnesium [cytosol] → sodium [cytosol] + magnesium [extracellular space]
   Genes: Slc41a1

979. Transport by ABCa11 into Extracellular Space (MLTHFte1)
   atp c10h12n5o13p3 [cytosol] + h2o [cytosol] + 5,10-methylenetetrahydrofolate [cytosol] → proton [cytosol] + phosphate [cytosol] + adp c10h12n5o10p2 [cytosol] + 5,10-methylenetetrahydrofolate [extracellular space]
   Genes: Abcc1 or Abcc2 or Abcc5 or Abcg2

980. Transport by Folr into Extracellular Space (MLTHFte3)
   5,10-methylenetetrahydrofolate [extracellular space] → 5,10-methylenetetrahydrofolate [cytosol]
   Genes: Folr1

981. Release of Heme into the Blood (PHEMEe)
   protoheme c34h30fen4o4 [cytosol] → protoheme c34h30fen4o4 [extracellular space]
   Genes: Slc46a1 or Flvcr1

982. heme transport (PHEMEt)
   protoheme c34h30fen4o4 [extracellular space] ⇌ protoheme c34h30fen4o4 [cytosol]
   Genes: Slc46a1 or Lrp1 or Slc48a1 or Flvcr1

983. phosphatidylserine flippase (PSFLIP)
   atp c10h12n5o13p3 [cytosol] + h2o [cytosol] + phosphatidylserine [extracellular space] → proton [cytosol] + phosphate [cytosol] + adp c10h12n5o10p2 [cytosol] + phosphatidylserine [cytosol]
   Genes: Atp8a1 or Atp10a

984. Phosphatidylserine Transport by ABCa1 (PSHSABCtc)
   atp c10h12n5o13p3 [cytosol] + h2o [cytosol] + phosphatidylserine [cytosol] → proton [cytosol] + phosphate [cytosol] + adp c10h12n5o10p2 [cytosol] + phosphatidylserine [extracellular space]
   Genes: Abca1

985. Extracellular Transport of Sphingomyeline, Active Transport (SPHMYLN_HsATPte)
   atp c10h12n5o13p3 [cytosol] + h2o [cytosol] + sphingomyelin betaine [cytosol] → proton [cytosol] + phosphate [cytosol] + adp c10h12n5o10p2 [cytosol] + sphingomyelin betaine [extracellular space]
   Genes: Abcb1 or Abcc1

986. SameRxns124
   sphingomyelin betaine [extracellular space] ⇌ sphingomyelin betaine [cytosol]

987. taurohyocholic acid ABC bile acid transporter (THYOCHOLabc)
   atp c10h12n5o13p3 [cytosol] + h2o [cytosol] + taurohyocholic acid; n-(3alpha,6alpha,7alpha-trihydroxy-5beta-cholan-24-oyl)taurine [cytosol] → proton [cytosol] + phosphate [cytosol] + adp c10h12n5o10p2 [cytosol] + taurohyocholic acid; n-(3alpha,6alpha,7alpha-trihydroxy-5beta-cholan-24-oyl)taurine [extracellular space]
   Genes: Abcc3 or Abcb11 or Abcc3 or Abcc3 or Abcc2

988. taurohyocholic acid transport via sodium cotransport (THYOCHOLt2)
   2 sodium [extracellular space] + taurohyocholic acid; n-(3alpha,6alpha,7alpha-trihydroxy-5beta-cholan-24-oyl)taurine [extracellular space] → 2 sodium [cytosol] + taurohyocholic acid; n-(3alpha,6alpha,7alpha-trihydroxy-5beta-cholan-24-oyl)taurine [cytosol]
   Genes: Slc10a1 or Slc10a2

989. Ursocholic acid ABC bile acid transporter (UCHOLabc)
   atp c10h12n5o13p3 [cytosol] + h2o [cytosol] + ursocholic acid; 3alpha,7beta,12alpha-trihydroxy-5beta-cholan-24-oic acid; 3alpha,7beta,12alpha-trihydroxy-5beta-cholanic acid; 7beta-hydroxyisocholic acid; 7-epicholic acid [cytosol] → proton [cytosol] + phosphate [cytosol] + adp c10h12n5o10p2 [cytosol] + ursocholic acid; 3alpha,7beta,12alpha-trihydroxy-5beta-cholan-24-oic acid; 3alpha,7beta,12alpha-trihydroxy-5beta-cholanic acid; 7beta-hydroxyisocholic acid; 7-epicholic acid [extracellular space]
   Genes: Abcc3 or Abcb11 or Abcc2 or Abcc4

990. Ursocholic acid transport via sodium cotransport (UCHOLt2)
   2 sodium [extracellular space] + ursocholic acid; 3alpha,7beta,12alpha-trihydroxy-5beta-cholan-24-oic acid; 3alpha,7beta,12alpha-trihydroxy-5beta-cholanic acid; 7beta-hydroxyisocholic acid; 7-epicholic acid [extracellular space] → 2 sodium [cytosol] + ursocholic acid; 3alpha,7beta,12alpha-trihydroxy-5beta-cholan-24-oic acid; 3alpha,7beta,12alpha-trihydroxy-5beta-cholanic acid; 7beta-hydroxyisocholic acid; 7-epicholic acid [cytosol]
   Genes: Slc10a1 or Slc10a2

991. Zinc (Zn2+)-Iron (Fe2+) Permease (ZIP), TCDB:2.A.55.2.3 (r2073)
   proton [extracellular space] + zinc [extracellular space] → proton [cytosol] + zinc [cytosol]
   Genes: Slc39a12 or Slc39a4 or Slc30a8 or Slc30a10 or Slc39a13 or Slc39a8 or Slc39a14 or Slc11a1 or Slc39a9 or Slc39a6 or Slc39a5 or Slc39a3 or Slc39a11 or Slc39a10 or Slc39a1 or Slc30a9

992. Zinc extracellular transport (r2465)
   zinc [cytosol] → zinc [extracellular space]
   Genes: Slc30a4 or Slc30a1